trehalose degradation V in Akkermansia muciniphila
Subsystem of YL44 (AGStecher/OMM12-Resource), a genome-scale metabolic model of Akkermansia muciniphila. It holds 5 reactions and 1 gene.

1. alpha-D-Glucose 1-phosphate 1,6-phosphomutase, EC 5.4.2.2, 2.7.5.1
   Glucose-1-phosphate <-> D-glucose-6-phosphate  (cytosol)
   Genes: QQR32311_1

2. D-Ribose 1,5-phosphomutase, EC 5.4.2.2, 2.7.5.1
   Ribose 1-phosphate <-> ribose-5-phosphate  (cytosol)
   Genes: QQR32311_1

3. alpha-D-Hexose 1-phosphate 1,6-phosphomutase, EC 5.4.2.2, 2.7.5.1
   alpha-D-Hexose 1-phosphate <-> alpha-D-Hexose 6-phosphate  (cytosol)
   Genes: QQR32311_1

4. alpha-D-glucose 1,6-phosphomutase, EC 5.4.2.2, 2.7.5.1
   Glucose-1-phosphate <-> beta-D-Glucose 6-phosphate  (cytosol)
   Genes: QQR32311_1

5. D-Ribose 1,5-phosphomutase, EC 5.4.2.2, 2.7.5.1
   Ribose 1-phosphate <-> alpha-D-Ribose 5-phosphate  (cytosol)
   Genes: QQR32311_1